Cardiolipin Biosynthesis CL(i-13:0/i-21:0/i-12:0/a-13:0) (SMP0059950, PW060896)

Organism: Homo sapiens
Category: Disease

Description
Cardiolipin (CL) is an important component of the inner mitochondrial membrane where it constitutes about 20% of the total lipid composition. It is essential for the optimal function of numerous enzymes that are involved in mitochondrial energy metabolism. (Wikipedia) Cardiolipin biosynthesis occurs mainly in the mitochondria, but there also exists an alternative synthesis route for CDP-diacylglycerol that takes place in the endoplasmic reticulum. This second route may supplement this pathway. All membrane-localized enzymes are coloured dark green in the image. First, dihydroxyacetone phosphate (or glycerone phosphate) from glycolysis is used by the cytosolic enzyme glycerol-3-phosphate dehydrogenase [NAD(+)] to synthesize sn-glycerol 3-phosphate. Second, the mitochondrial outer membrane enzyme glycerol-3-phosphate acyltransferase esterifies an acyl-group to the sn-1 position of sn-glycerol 3-phosphate to form 1-acyl-sn-glycerol 3-phosphate (lysophosphatidic acid or LPA). Third, the enzyme 1-acyl-sn-glycerol-3-phosphate acyltransferase converts LPA into phosphatidic acid (PA or 1,2-diacyl-sn-glycerol 3-phosphate) by esterifying an acyl-group to the sn-2 position of the glycerol backbone. PA is then transferred to the inner mitochondrial membrane to continue cardiolipin synthesis. Fourth, magnesium-dependent phosphatidate cytidylyltransferase catalyzes the conversion of PA into CDP-diacylglycerol. Fifth, CDP-diacylglycerol--glycerol-3-phosphate 3-phosphatidyltransferase synthesizes phosphatidylglycerophosphate (PGP). Sixth, phosphatidylglycerophosphatase and protein-tyrosine phosphatase dephosphorylates PGP to form phosphatidylglycerol (PG). Last, cardiolipin synthase catalyzes the synthesis of cardiolipin by transferring a phosphatidyl group from a second CDP-diacylglycerol to PG. It requires a divalent metal cation cofactor. Newly synthesized cardiolipins undergo remodeling, a process carried out by the enzyme tafazzin. A mutated tafazzin gene disrupts this post-synthetic remodeling and causes Barth syndrome (BTHS), an X-linked human disease (PMID: 16973164). BTHS patients seem to lack acyl specificity and consequently, many potential cardiolipin species can exist (PMID: 16226238).

Reactions
1. NADH + Dihydroxyacetone phosphate + Hydrogen Ion => NAD + Glycerol 3-phosphate; catalysed by Glycerol-3-phosphate dehydrogenase [NAD(+)], cytoplasmic (GPD1)
2. Isotridecanoyl-CoA + Glycerol 3-phosphate => Coenzyme A + LPA(i-13:0/0:0); catalysed by Glycerol-3-phosphate acyltransferase 1, mitochondrial (GPAM)
3. LPA(i-13:0/0:0) + Isoheneicosanoyl-CoA => Coenzyme A + PA(i-13:0/i-21:0); catalysed by 1-acyl-sn-glycerol-3-phosphate acyltransferase epsilon (AGPAT5)
4. Cytidine triphosphate + PA(i-13:0/i-21:0) => CDP-DG(i-13:0/i-21:0) + Pyrophosphate; catalysed by Phosphatidate cytidylyltransferase 2 (CDS2); EC 2.7.7.41
5. CDP-DG(i-13:0/i-21:0) + Glycerol 3-phosphate => Cytidine monophosphate + PGP(i-13:0/i-21:0); catalysed by CDP-diacylglycerol--glycerol-3-phosphate 3-phosphatidyltransferase, mitochondrial (PGS1); EC 2.7.8.5
6. PGP(i-13:0/i-21:0) + Water => PG(i-13:0/i-21:0) + Phosphate; catalysed by Phosphatidylglycerophosphatase and protein-tyrosine phosphatase 1 (PTPMT1)
7. CDP-DG(i-12:0/a-13:0) + PG(i-13:0/i-21:0) => Cytidine monophosphate + CL(i-13:0/i-21:0/i-12:0/a-13:0); catalysed by Cardiolipin synthase (CRLS1)

Linked pathways
Glycolysis via Dihydroxyacetone phosphate

Proteins
Phosphatidate cytidylyltransferase 2 (CDS2, O95674); Cardiolipin synthase (CRLS1, Q9UJA2); CDP-diacylglycerol--glycerol-3-phosphate 3-phosphatidyltransferase, mitochondrial (PGS1, Q32NB8); Glycerol-3-phosphate acyltransferase 1, mitochondrial (GPAM, Q9HCL2); Glycerol-3-phosphate dehydrogenase [NAD(+)], cytoplasmic (GPD1, P21695); Phosphatidylglycerophosphatase and protein-tyrosine phosphatase 1 (PTPMT1, Q8WUK0); 1-acyl-sn-glycerol-3-phosphate acyltransferase epsilon (AGPAT5, Q9NUQ2)

Metabolites
CDP-DG(i-12:0/a-13:0); CDP-DG(i-13:0/i-21:0); CL(i-13:0/i-21:0/i-12:0/a-13:0); Coenzyme A; Cytidine monophosphate; Cytidine triphosphate; Dihydroxyacetone phosphate; Glycerol 3-phosphate; Hydrogen Ion; Isoheneicosanoyl-CoA; Isotridecanoyl-CoA; LPA(i-13:0/0:0); NAD; NADH; PA(i-13:0/i-21:0); PG(i-13:0/i-21:0); PGP(i-13:0/i-21:0); Phosphate; Pyrophosphate; Water

References
PMID 16678169, PMID 21173190, PMID 22409430, PMID 18238778, PMID 16460752, PMID 24549054, PMID 7772607, PMID 14702039, PMID 17974005